Pathway: Pinene, camphor and geraniol degradation - Flavobacterium psychrophilum FPG3
KEGG pathway fpo00907
Organism: Flavobacterium psychrophilum FPG3 (Prokaryotes > Bacteria > Bacteroidota > Flavobacterium)
Derived from the reference map by orthology, which does not show that the pathway is active here.
Only part of this genome's gene assignments is listed here.
Class: Metabolism > Metabolism of terpenoids and polyketides

Reactions:
3-Hydroxy-3-(4-methylpent-3-en-1-yl)glutaryl-CoA => 7-Methyl-3-oxo-6-octenoyl-CoA. 3-Hydroxy-3-(4-methylpent-3-en-1-yl)glutaryl-CoA <=> 7-Methyl-3-oxo-6-octenoyl-CoA + Acetate (R08090, EC 4.1.3.4). Catalysed by hydroxymethylglutaryl-CoA lyase: FPG3_08925.
